One subsystem of Diaphorobacter-nitroreducens (paromita98/RECONSTRUCTION-OF-GENOME-SCALE-METABOLIC-MODEL), a genome-scale metabolic model of Diaphorobacter nitroreducens: 6 reactions and 3 genes.

1. ATP:shikimate 3-phosphotransferase, EC 2.7.1.71
   ATP + Shikimate -> H+ + ADP + 3-phosphoshikimate  (cytosol)

2. Phosphoenolpyruvate:3-phosphoshikimate 5-O-(1-carboxyvinyl)-transferase, EC 2.5.1.19
   Phosphoenolpyruvate + 3-phosphoshikimate <-> Phosphate + 5-O--1-Carboxyvinyl-3-phosphoshikimate  (cytosol)
   Genes: NZ_CP016278_1_1549995_1551311

3. 5-O-(1-Carboxyvinyl)-3-phosphoshikimate phosphate-lyase (chorismate-forming), EC 4.2.3.5, 4.6.1.4
   5-O--1-Carboxyvinyl-3-phosphoshikimate -> Phosphate + Chorismate  (cytosol)
   Genes: NZ_CP016278_1_654571_655632

4. Shikimate:NADP+ 3-oxidoreductase, EC 1.1.1.25
   NADP + Shikimate <-> H+ + NADPH + 3-Dehydroshikimate  (cytosol)
   Genes: NZ_CP016278_1_3840512_3839688

5. Shikimate:NADP+ 5-oxidoreductase, EC 1.1.1.25
   NADP + Shikimate <-> H+ + NADPH + 5-Dehydroshikimate  (cytosol)
   Genes: NZ_CP016278_1_3840512_3839688

6. 3-Dehydroquinate hydro-lyase, EC 4.2.1.10
   5-Dehydroquinate -> H2O + 3-Dehydroshikimate  (cytosol)

Subsystem: chorismate biosynthesis from 3-dehydroquinate